beta-Lactam resistance - Tissierella sp. Yu-01
KEGG pathway tis01501
Organism: Tissierella sp. Yu-01 (Prokaryotes > Bacteria > other Bacillota > Tissierella)
Genes are placed on KEGG's reference pathway by orthology. The organism may not use every step.
Class: Human Diseases > Drug resistance: antimicrobial

The beta-lactam antibiotics are the most widely used group of antibiotics, which exert their effect by interfering with the structural crosslinking of peptidoglycans in bacterial cell walls. Over the past decades, a rapid increase in the number of beta-lactam-resistant clinical isolates is observed. Bacterial resistance to beta-lactam antibiotics can be achieved by any of the following strategies: producing inactivating enzymes called beta-lactamases, altering the beta-lactam targets of penicillin-binding proteins (PBPs), reducing transport of beta-lactams into the periplasmic space via changes in porins, and using the mechanisms for exclusion of beta-lactams by way of efflux pumps. Resistance may result from intrinsic properties of organisms, through gene mutations, and through plasmid- and transposon-specified genes.

Interactions and regulation (reference wiring, genes placed by orthology):
* Key: -> activation, -| inhibition, => induced expression, =| repressed expression, --- binding, -+- dissociation, ..> indirect effect, -/- lost interaction, ... state change.
* beta-Lactam antibiotics -| P3962_03360 [mrcA]; P3962_03685 [mrdA]; the complex of P3962_12580 [acrB] + P3962_12575 [acrA]
* beta-Lactam antibiotics -> P3962_02155 [oppA] group (P3962_02155 [oppA], P3962_02160 [oppB], P3962_13000 [oppB], P3962_02165 [oppC], P3962_02170 [oppD], P3962_12990 [oppD], P3962_02175 [oppF], P3962_12985 [oppF]) (indirect effect)
* P3962_02155 [oppA] group -> nagZ (indirect effect)

Genes:
* nagZ (P3962_02205): beta-N-acetylhexosaminidase [K01207; EC 3.2.1.52]
* P3962_02155: peptide ABC transporter substrate-binding protein [K15580]
* P3962_02160: ABC transporter permease [K15581]
* P3962_13000: ABC transporter permease [K15581]
* P3962_02165: ABC transporter permease [K15582]
* P3962_02170: ABC transporter ATP-binding protein [K15583]
* P3962_12990: ABC transporter ATP-binding protein [K15583]
* P3962_02175: ATP-binding cassette domain-containing protein [K10823]
* P3962_12985: ATP-binding cassette domain-containing protein [K10823]
* P3962_12575: efflux RND transporter periplasmic adaptor subunit [K03585]
* P3962_12580: efflux RND transporter permease subunit [K18138]
* P3962_03360: PBP1A family penicillin-binding protein [K05366; EC 2.4.99.28, 3.4.16.4]
* P3962_03685: penicillin-binding transpeptidase domain-containing protein [K05515; EC 3.4.16.4]

Related pathways:
* Peptidoglycan biosynthesis
